AGORA2 Escherichia coli B093: Phenylpropanoid biosynthesis
Organism: Escherichia coli B093
4 reactions and 2 genes.

1. Coniferyl aldehyde:NADP oxidoreductase
   Coniferaldehyde + H2O + NADP+ <-> Ferulate + 2 H+ + NADPH  (cytosol)
   Genes: WP_001330437.1 or ESNG_RS03230

2. Coniferyl aldehyde:NAD oxidoreductase
   Coniferaldehyde + H2O + NAD+ <-> Ferulate + 2 H+ + NADH  (cytosol)
   Genes: ESNG_RS03230 or WP_001330437.1

3. sinapoyl aldehyde:NADP oxidoreductase
   H2O + NADP+ + Sinapaldehyde <-> 2 H+ + NADPH + Sinapate  (cytosol)
   Genes: WP_001330437.1 or ESNG_RS03230

4. sinapoyl aldehyde:NAD oxidoreductase
   H2O + NAD+ + Sinapaldehyde <-> 2 H+ + NADH + Sinapate  (cytosol)
   Genes: ESNG_RS03230 or WP_001330437.1